Pantothenate and CoA biosynthesis in Gordonia bronchialis (strain ATCC 25592 / DSM 43247 / JCM 3198 / NCTC 10667)
Subsystem of Path2Models BMID000000140559, a genome-scale metabolic model of Gordonia bronchialis (strain ATCC 25592 / DSM 43247 / JCM 3198 / NCTC 10667). It holds 20 reactions and 35 genes.
The model assigns no subsystems; reactions are grouped by the KEGG pathway of their KEGG reaction, so a group may be only a fragment of its pathway. Arrows are two-way because the pipeline did not curate directions.

- H(+) + 2 pyruvate <=> CO(2) + 2-acetyllactate in the intracellular. pyruvate:pyruvate acetaldehydetransferase (decarboxylating) (EC 2.2.1.6, 4.1.3.18), encoded by Gbro_1326 or Gbro_3229 or Gbro_3230 or MetaCyc_GHJF_3267_MONOMER or MetaCyc_GHJF_3268_MONOMER. KEGG R00006, R00226.
- H(+) + 2-acetyllactate + NADPH <=> NADP(+) + 2,3-dihydroxy-3-methylbutanoate in the intracellular. 2,3-Dihydroxy-3-methylbutanoate:NADP+ oxidoreductase (isomerizing) (EC 1.1.1.86), encoded by Gbro_3228 or MetaCyc_GHJF_3266_MONOMER. KEGG R03051, R04439.
- 2,3-dihydroxy-3-methylbutanoate <=> H2O + 3-methyl-2-oxobutanoate in the intracellular. 2,3-Dihydroxy-3-methylbutanoate hydro-lyase (EC 4.2.1.9), encoded by Gbro_2526 or Gbro_3232 or MetaCyc_GHJF_2559_MONOMER or MetaCyc_GHJF_3270_MONOMER. KEGG R01209, R04441.
- 3-methyl-2-oxobutanoate + L-glutamate <=> L-valine zwitterion + 2-oxoglutarate in the intracellular. L-Valine:2-oxoglutarate aminotransferase (EC 2.6.1.42, 2.6.1.6), encoded by Gbro_3069 or Gbro_4113 or Gbro_4338 or MetaCyc_GHJF_3101_MONOMER. KEGG R01214.
- (6R)-5,10-methylenetetrahydrofolate + H2O + 3-methyl-2-oxobutanoate <=> (6S)-5,6,7,8-tetrahydrofolate + 2-dehydropantoate in the intracellular. 5,10-Methylenetetrahydrofolate:3-methyl-2-oxobutanoate hydroxymethyltransferase (EC 2.1.2.11), encoded by Gbro_3090 or MetaCyc_GHJF_3122_MONOMER. KEGG R01226.
- H(+) + NADPH + 2-dehydropantoate <=> NADP(+) + (R)-pantoate in the intracellular. (R)-Pantoate:NADP+ 2-oxidoreductase (EC 1.1.1.169), no gene assigned. KEGG R02472.
- H(+) + diphosphate(3-) + AMP + (R)-pantothenate <=> beta-alanine zwitterion + ATP + (R)-pantoate in the intracellular. (R)-Pantoate:beta-alanine ligase (AMP-forming) (EC 6.3.2.1), encoded by Gbro_4007 or MetaCyc_GHJF_4051_MONOMER. KEGG R02473.
- H(+) + L-aspartate(1-) <=> CO(2) + beta-alanine zwitterion in the intracellular. L-aspartate 1-carboxy-lyase (beta-alanine-forming) (EC 4.1.1.11, 4.1.1.15), encoded by Gbro_4006 or MetaCyc_GHJF_4050_MONOMER. KEGG R00489.
- H2O + (R)-pantothenate <=> beta-alanine zwitterion + (R)-pantoate in the intracellular. Pantothenate amidohydrolase (EC 3.5.1.22), encoded by Gbro_4007. KEGG R02474.
- H(+) + N-[(R)-4-phosphonatopantothenoyl]-L-cysteinate <=> CO(2) + D-pantetheine 4'-phosphate in the intracellular. N-[(R)-4'-Phosphopantothenoyl]-L-cysteine carboxy-lyase (EC 4.1.1.36), encoded by Gbro_2347 or MetaCyc_GHJF_2379_MONOMER. KEGG R03269.
- H(+) + D-pantetheine 4'-phosphate + ADP <=> pantetheine + ATP in the intracellular. ATP:pantothenate 4'-phosphotransferase (EC 2.7.1.33, 2.7.1.34), encoded by Gbro_1661 or Gbro_4005. KEGG R02971.
- H(+) + ATP + D-pantetheine 4'-phosphate <=> diphosphate(3-) + 3'-dephospho-CoA(2-) in the intracellular. ATP:pantetheine-4'-phosphate adenylyltransferase (EC 2.7.7.3), encoded by Gbro_2069 or MetaCyc_GHJF_2098_MONOMER. KEGG R03035.
- H(+) + CoA + ADP <=> ATP + 3'-dephospho-CoA(2-) in the intracellular. ATP:dephospho-CoA 3'-phosphotransferase (EC 2.7.1.24), encoded by Gbro_2870 or MetaCyc_GHJF_2901_MONOMER. KEGG R00130.
- H2O + 3'-dephospho-CoA(2-) <=> 2 H(+) + AMP + D-pantetheine 4'-phosphate in the intracellular. Dephospho-CoA nucleotidohydrolase (EC 3.6.1.9), encoded by Gbro_2069. KEGG R03036.
- H2O + holo-[acyl-carrier protein] <=> apo-[acyl-carrier protein] + D-pantetheine 4'-phosphate in the intracellular. [Acyl-carrier-protein] 4'-pantetheine-phosphohydrolase (EC 3.1.4.14), no gene assigned. KEGG R01623.
- CoA + apo-[acyl-carrier protein] <=> adenosine 3',5'-bisphosphate + holo-[acyl-carrier protein] in the intracellular. CoA:apo-[acyl-carrier-protein] pantetheinephosphotransferase (EC 2.7.8.-, 2.7.8.7), encoded by Gbro_1073 or Gbro_1995 or MetaCyc_GHJF_1080_MONOMER or MetaCyc_GHJF_2019_MONOMER or MetaCyc_GHJF_2186_MONOMER. KEGG R01625.
- H(+) + diphosphate(3-) + AMP + N-[(R)-4-phosphonatopantothenoyl]-L-cysteinate <=> ATP + (R)-4'-phosphopantothenate + L-cysteine zwitterion in the intracellular. (R)-4'-Phosphopantothenate:L-cysteine ligase (EC 6.3.2.5), encoded by Gbro_2347. KEGG R04230.
- (R)-4'-phosphopantothenate + L-cysteine zwitterion + CTP(3-) <=> H(+) + diphosphate(3-) + CMP + N-[(R)-4-phosphonatopantothenoyl]-L-cysteinate in the intracellular. (R)-4'-Phosphopantothenate:L-cysteine ligase (EC 6.3.2.5), encoded by Gbro_2347 or MetaCyc_GHJF_2379_MONOMER. KEGG R04231.
- H(+) + N-[(R)-4-phosphonatopantothenoyl]-L-cysteinate + ADP <=> ATP + N-[(R)-pantothenoyl]-L-cysteinate in the intracellular. ATP:pantothenate 4'-phosphotransferase (EC 2.7.1.33), encoded by Gbro_1661 or Gbro_4005. KEGG R04391.
- H(+) + (R)-4'-phosphopantothenate + ADP <=> ATP + (R)-pantothenate in the intracellular. ATP:pantothenate 4'-phosphotransferase (EC 2.7.1.33), encoded by Gbro_1661 or Gbro_4005 or MetaCyc_GHJF_1680_MONOMER. KEGG R03018.

Genes: Gbro_3069, Gbro_4113, Gbro_4338, MetaCyc_GHJF_3101_MONOMER, Gbro_2526, Gbro_3232, MetaCyc_GHJF_2559_MONOMER, MetaCyc_GHJF_3270_MONOMER, Gbro_1326, Gbro_3229, Gbro_3230, MetaCyc_GHJF_3267_MONOMER, MetaCyc_GHJF_3268_MONOMER, Gbro_4007, MetaCyc_GHJF_4051_MONOMER, Gbro_4006, MetaCyc_GHJF_4050_MONOMER, Gbro_2870, MetaCyc_GHJF_2901_MONOMER, Gbro_1073, Gbro_1995, MetaCyc_GHJF_1080_MONOMER, MetaCyc_GHJF_2019_MONOMER, MetaCyc_GHJF_2186_MONOMER, Gbro_1661, Gbro_4005, Gbro_2347, MetaCyc_GHJF_2379_MONOMER, MetaCyc_GHJF_1680_MONOMER, Gbro_3090, MetaCyc_GHJF_3122_MONOMER, Gbro_3228, MetaCyc_GHJF_3266_MONOMER, Gbro_2069, MetaCyc_GHJF_2098_MONOMER